A KEGG organism pathway
Organism: Achromobacter sp. AONIH1 (Prokaryotes > Bacteria > Betaproteobacteria > Achromobacter)
The steps and any description are KEGG's general ones. This genome's genes are matched to them by orthology.

[Reactions]
* Succinate + Quinone => Fumarate + Hydroquinone. Quinone + Succinate <=> Hydroquinone + Fumarate (R02164, EC 1.3.5.1). Catalysed by succinate dehydrogenase flavoprotein subunit: C2U31_13425; succinate dehydrogenase iron-sulfur subunit: sdhB (C2U31_13430); succinate dehydrogenase cytochrome b subunit: sdhC (C2U31_13415); succinate dehydrogenase membrane anchor subunit: sdhD (C2U31_13420); succinate dehydrogenase flavoprotein subunit: C2U31_02415; succinate dehydrogenase iron-sulfur subunit: C2U31_02430; succinate dehydrogenase subunit C: C2U31_02425; succinate dehydrogenase subunit D: C2U31_02420.
* Ubiquinone + NADH + H+ => Ubiquinol + NAD+. Ubiquinone + NADH + H+ + 4 H+ <=> Ubiquinol + NAD+ + 4 H+ (R11945, EC 7.1.1.2). Catalysed by NADH-quinone oxidoreductase subunit A: C2U31_12360; NADH-quinone oxidoreductase subunit B: C2U31_12365; NADH-quinone oxidoreductase subunit C: C2U31_12370; NADH-quinone oxidoreductase subunit D: C2U31_12375; NADH-quinone oxidoreductase subunit E: C2U31_12380; NADH-quinone oxidoreductase subunit F: C2U31_12385; NADH-quinone oxidoreductase subunit G: C2U31_12390; NADH-quinone oxidoreductase subunit H: C2U31_12395; NADH-quinone oxidoreductase subunit I: C2U31_12400; NADH-quinone oxidoreductase subunit J: C2U31_12405; NADH-quinone oxidoreductase subunit K: C2U31_12410; NADH-quinone oxidoreductase subunit L: C2U31_12415; NADH-quinone oxidoreductase subunit M: C2U31_12420; NADH-quinone oxidoreductase subunit N: C2U31_12425.

[Other genes on the map]
* C2U31_30295: FAD-dependent oxidoreductase [K03885; EC 1.6.5.9]
* petA (C2U31_05810): ubiquinol-cytochrome c reductase iron-sulfur subunit [K00411; EC 7.1.1.8]
* C2U31_05805: cytochrome b [K00412]
* C2U31_05800: cytochrome c1 [K00413]
* C2U31_06075: protoheme IX farnesyltransferase [K02257; EC 2.5.1.141]
* cyoD (C2U31_29190): cytochrome o ubiquinol oxidase subunit IV [K02300]
* cyoD (C2U31_29475): cytochrome o ubiquinol oxidase subunit IV [K02300]
* C2U31_06050: cytochrome c oxidase subunit 3 [K02276; EC 7.1.1.9]
* ctaD (C2U31_06040): cytochrome c oxidase subunit I [K02274; EC 7.1.1.9]
* coxB (C2U31_06035): cytochrome c oxidase subunit II [K02275; EC 7.1.1.9]
* C2U31_06070: heme A synthase [K02259; EC 1.17.99.9]
* ccoN (C2U31_16320): cytochrome-c oxidase, cbb3-type subunit I [K00404; EC 7.1.1.9]
* ccoO (C2U31_16325): cytochrome-c oxidase, cbb3-type subunit II [K00405]
* C2U31_16330: CcoQ/FixQ family Cbb3-type cytochrome c oxidase assembly chaperone [K00407]
* ccoP (C2U31_16335): cytochrome-c oxidase, cbb3-type subunit III [K00406]
* cyoC (C2U31_29185): cytochrome o ubiquinol oxidase subunit III [K02299]
* cyoC (C2U31_29470): cytochrome o ubiquinol oxidase subunit III [K02299]
* cyoB (C2U31_29180): cytochrome o ubiquinol oxidase subunit I [K02298; EC 7.1.1.3]
* cyoB (C2U31_29465): cytochrome o ubiquinol oxidase subunit I [K02298; EC 7.1.1.3]
* cyoA (C2U31_29175): ubiquinol oxidase subunit II [K02297; EC 7.1.1.3]
* cyoA (C2U31_29460): ubiquinol oxidase subunit II [K02297; EC 7.1.1.3]
* C2U31_00590: cytochrome ubiquinol oxidase subunit I [K00425; EC 7.1.1.7]
* C2U31_09720: cytochrome ubiquinol oxidase subunit I [K00425; EC 7.1.1.7]
* C2U31_02985: cytochrome d terminal oxidase subunit 1 [K00425; EC 7.1.1.7]
* cydB (C2U31_00595): cytochrome d ubiquinol oxidase subunit II [K00426; EC 7.1.1.7]
* C2U31_09725: cytochrome oxidase [K00426; EC 7.1.1.7]
* cydB (C2U31_02980): cytochrome d ubiquinol oxidase subunit II [K00426; EC 7.1.1.7]
* C2U31_02975: cytochrome bd-I oxidase subunit CydX [K00424; EC 7.1.1.7]
* C2U31_08650: cytochrome C [K08738]
* C2U31_06850: F0F1 ATP synthase subunit alpha [K02111; EC 7.1.2.2, 7.2.2.1]
* atpD (C2U31_06860): F0F1 ATP synthase subunit beta [K02112; EC 7.1.2.2, 7.2.2.1]
* C2U31_06855: F0F1 ATP synthase subunit gamma [K02115]
* C2U31_06845: F0F1 ATP synthase subunit delta [K02113]
* C2U31_06865: F0F1 ATP synthase subunit epsilon [K02114]
* C2U31_06830: F0F1 ATP synthase subunit A [K02108]
* C2U31_06840: F0F1 ATP synthase subunit B [K02109]
* C2U31_06835: F0F1 ATP synthase subunit C [K02110]
* C2U31_14915: inorganic diphosphatase [K01507; EC 3.6.1.1]
* ppk1 (C2U31_27670): polyphosphate kinase 1 [K00937; EC 2.7.4.1]
* ppk2 (C2U31_16570): polyphosphate kinase 2 [K22468; EC 2.7.4.34]
* ppk2 (C2U31_08995): polyphosphate kinase 2 [K22468; EC 2.7.4.34]

The pathway described above: Oxidative phosphorylation - Achromobacter sp. AONIH1
KEGG pathway achr00190
Class: Metabolism > Energy metabolism

[Modules complete in this genome]
* Fumarate reductase, prokaryotes (M00150)
* Cytochrome c oxidase, cbb3-type (M00156)
* Cytochrome bd ubiquinol oxidase (M00153)
* NADH:quinone oxidoreductase, prokaryotes (M00144)
* Succinate dehydrogenase, prokaryotes (M00149)
* Cytochrome bc1 complex respiratory unit (M00151)
* Cytochrome c oxidase, prokaryotes (M00155)
* Cytochrome o ubiquinol oxidase (M00417)
* F-type ATPase, prokaryotes and chloroplasts (M00157)
